One subsystem of Path2Models BMID000000141611, a genome-scale metabolic model of Xanthomonas oryzae pv. oryzae (strain KACC10331 / KXO85): 29 reactions and 19 genes.
The model assigns no subsystems; reactions are grouped by the KEGG pathway of their KEGG reaction, so a group may be only a fragment of its pathway. Arrows are two-way because the pipeline did not curate directions.

1. R07764, EC 4.2.1.134
   H2O + (2E)-Octadecenoyl-[acp] ⇌ 3-Hydroxyoctadecanoyl-[acp]  (intracellular)
   Genes: XOO1966
   KEGG R07764

2. R07763, EC 1.1.1.100
   H(+) + 3-Oxostearoyl-[acp] + NADPH ⇌ 3-Hydroxyoctadecanoyl-[acp] + NADP(+)  (intracellular)
   Genes: XOO0234 or XOO0459 or XOO0881
   KEGG R07763

3. (3R)-3-Hydroxypalmitoyl-[acyl-carrier-protein]:NADP+ oxidoreductase, EC 1.1.1.100, 2.3.1.85, 2.3.1.86
   H(+) + 3-oxopalmitoyl-[acyl-carrier protein] + NADPH ⇌ (3R)-3-Hydroxypalmitoyl-[acyl-carrier protein] + NADP(+)  (intracellular)
   Genes: XOO0234 or XOO0459 or XOO0881
   KEGG R04543

4. (3R)-3-Hydroxypalmitoyl-[acyl-carrier-protein] hydro-lyase, EC 2.3.1.85, 2.3.1.86, 4.2.1.59, 4.2.1.61
   H2O + trans-Hexadec-2-enoyl-[acp] ⇌ (3R)-3-Hydroxypalmitoyl-[acyl-carrier protein]  (intracellular)
   Genes: XOO0762 or XOO1966
   KEGG R04544

5. (3R)-3-Hydroxytetradecanoyl-[acyl-carrier-protein]:NADP+ oxidoreductase, EC 1.1.1.100, 2.3.1.85, 2.3.1.86
   H(+) + 3-Oxotetradecanoyl-[acp] + NADPH ⇌ (3R)-3-Hydroxytetradecanoyl-[acyl-carrier protein] + NADP(+)  (intracellular)
   Genes: XOO0234 or XOO0459 or XOO0881
   KEGG R04566

6. (3R)-3-Hydroxypalmitoyl-[acyl-carrier-protein] hydro-lyase, EC 2.3.1.85, 2.3.1.86, 4.2.1.59, 4.2.1.61
   H2O + trans-Tetradec-2-enoyl-[acp] ⇌ (3R)-3-Hydroxytetradecanoyl-[acyl-carrier protein]  (intracellular)
   Genes: XOO0762 or XOO1966
   KEGG R04568

7. (3R)-3-Hydroxydodecanoyl-[acyl-carrier-protein]:NADP+ oxidoreductase, EC 1.1.1.100, 2.3.1.85, 2.3.1.86
   H(+) + 3-Oxododecanoyl-[acp] + NADPH ⇌ (R)-3-Hydroxydodecanoyl-[acp] + NADP(+)  (intracellular)
   Genes: XOO0234 or XOO0459 or XOO0881
   KEGG R04964

8. (3R)-3-Hydroxybutanoyl-[acyl-carrier-protein] hydro-lyase, EC 2.3.1.85, 2.3.1.86, 4.2.1.58, 4.2.1.59, 4.2.1.60, 4.2.1.61
   H2O + trans-Dodec-2-enoyl-[acp] ⇌ (R)-3-Hydroxydodecanoyl-[acp]  (intracellular)
   Genes: XOO0762 or XOO1966
   KEGG R04965

9. (3R)-3-Hydroxydecanoyl-[acyl-carrier-protein]:NADP+ oxidoreductase, EC 1.1.1.100, 2.3.1.85, 2.3.1.86
   H(+) + 3-Oxodecanoyl-[acp] + NADPH ⇌ (3R)-3-Hydroxydecanoyl-[acyl-carrier protein] + NADP(+)  (intracellular)
   Genes: XOO0234 or XOO0459 or XOO0881
   KEGG R04534

10. (3R)-3-Hydroxybutanoyl-[acyl-carrier-protein] hydro-lyase, EC 2.3.1.85, 2.3.1.86, 4.2.1.58, 4.2.1.59, 4.2.1.60, 4.2.1.61
   H2O + trans-Dec-2-enoyl-[acp] ⇌ (3R)-3-Hydroxydecanoyl-[acyl-carrier protein]  (intracellular)
   Genes: XOO0762 or XOO1966
   KEGG R04535

11. (3R)-3-Hydroxyoctanoyl-[acyl-carrier-protein]:NADP+ oxidoreductase, EC 1.1.1.100, 2.3.1.85, 2.3.1.86
   H(+) + 3-Oxooctanoyl-[acp] + NADPH ⇌ (3R)-3-Hydroxyoctanoyl-[acyl-carrier protein] + NADP(+)  (intracellular)
   Genes: XOO0234 or XOO0459 or XOO0881
   KEGG R04536

12. (3R)-3-Hydroxybutanoyl-[acyl-carrier-protein] hydro-lyase, EC 2.3.1.85, 2.3.1.86, 4.2.1.58, 4.2.1.59, 4.2.1.61
   H2O + trans-Oct-2-enoyl-[acp] ⇌ (3R)-3-Hydroxyoctanoyl-[acyl-carrier protein]  (intracellular)
   Genes: XOO0762 or XOO1966
   KEGG R04537

13. (3R)-3-Hydroxyhexanoyl-[acyl-carrier-protein]:NADP+ oxidoreductase, EC 1.1.1.100, 2.3.1.85, 2.3.1.86
   H(+) + 3-Oxohexanoyl-[acp] + NADPH ⇌ (R)-3-Hydroxyhexanoyl-[acp] + NADP(+)  (intracellular)
   Genes: XOO0234 or XOO0459 or XOO0881
   KEGG R04953

14. (3R)-3-Hydroxybutanoyl-[acyl-carrier-protein] hydro-lyase, EC 2.3.1.85, 2.3.1.86, 4.2.1.58, 4.2.1.59
   H2O + trans-Hex-2-enoyl-[acp] ⇌ (R)-3-Hydroxyhexanoyl-[acp]  (intracellular)
   Genes: XOO0762 or XOO1966
   KEGG R04954

15. (3R)-3-Hydroxybutanoyl-[acyl-carrier protein]:NADP+ oxidoreductase, EC 1.1.1.100, 2.3.1.85, 2.3.1.86
   H(+) + acetoacetyl-[acyl-carrier protein] + NADPH ⇌ NADP(+) + (3R)-3-Hydroxybutanoyl-[acyl-carrier protein]  (intracellular)
   Genes: XOO0234 or XOO0459 or XOO0881
   KEGG R04533

16. (3R)-3-Hydroxybutanoyl-[acyl-carrier-protein] hydro-lyase, EC 4.2.1.58, 4.2.1.59
   H2O + But-2-enoyl-[acyl-carrier protein] ⇌ (3R)-3-Hydroxybutanoyl-[acyl-carrier protein]  (intracellular)
   Genes: XOO0762 or XOO1966
   KEGG R04428

17. acetyl-CoA:[acyl-carrier-protein] S-acetyltransferase, EC 2.3.1.179, 2.3.1.180, 2.3.1.38, 2.3.1.41, 2.3.1.85, 2.3.1.86
   CoA + acetyl-[acyl-carrier protein] ⇌ acetyl-CoA(4-) + holo-[acyl-carrier protein]  (intracellular)
   Genes: XOO0878 or XOO2592 or XOO4209
   KEGG R01624

18. R07762, EC 2.3.1.179, 2.3.1.199, 2.3.1.41
   CO(2) + 3-Oxostearoyl-[acp] + holo-[acyl-carrier protein] ⇌ carboxyacetyl-[acyl-carrier protein] + palmitoyl-[acyl-carrier protein]  (intracellular)
   Genes: XOO0883 or XOO0463 or XOO0761
   KEGG R07762

19. Acyl-[acyl-carrier-protein]:malonyl-[acyl-carrier-protein] C-acyltransferase (decarboxylating), EC 2.3.1.179, 2.3.1.180, 2.3.1.41, 2.3.1.85, 2.3.1.86
   acetyl-[acyl-carrier protein] + carboxyacetyl-[acyl-carrier protein] ⇌ acetoacetyl-[acyl-carrier protein] + CO(2) + holo-[acyl-carrier protein]  (intracellular)
   Genes: XOO0878 or XOO2592 or XOO4209 or XOO0463 or XOO0761 or XOO0883
   KEGG R04355

20. Tetradecanoyl-[acyl-carrier protein]:malonyl-[acyl-carrier-protein] C-acyltransferase (decarboxylating), EC 2.3.1.179, 2.3.1.180, 2.3.1.41, 2.3.1.85, 2.3.1.86
   CO(2) + 3-oxopalmitoyl-[acyl-carrier protein] + holo-[acyl-carrier protein] ⇌ carboxyacetyl-[acyl-carrier protein] + myristoyl-[acyl-carrier protein]  (intracellular)
   Genes: XOO0883 or XOO0463 or XOO0761
   KEGG R04968

21. dodecanoyl-[acyl-carrier-protein]:malonyl-[acyl-carrier-protein] C-acyltransferase (decarboxylating), EC 2.3.1.179, 2.3.1.180, 2.3.1.41, 2.3.1.85, 2.3.1.86
   CO(2) + 3-Oxotetradecanoyl-[acp] + holo-[acyl-carrier protein] ⇌ carboxyacetyl-[acyl-carrier protein] + a dodecanoyl-[acp]  (intracellular)
   Genes: XOO0883 or XOO0463 or XOO0761
   KEGG R04726

22. Decanoyl-[acyl-carrier protein]:malonyl-[acyl-carrier-protein] C-acyltransferase (decarboxylating), EC 2.3.1.179, 2.3.1.180, 2.3.1.41, 2.3.1.85, 2.3.1.86
   CO(2) + 3-Oxododecanoyl-[acp] + holo-[acyl-carrier protein] ⇌ decanoyl-[acyl-carrier protein] + carboxyacetyl-[acyl-carrier protein]  (intracellular)
   Genes: XOO0883 or XOO0463 or XOO0761
   KEGG R04963

23. Octanoyl-[acyl-carrier protein]:malonyl-[acyl-carrier-protein] C-acyltransferase (decarboxylating), EC 2.3.1.179, 2.3.1.180, 2.3.1.41, 2.3.1.85, 2.3.1.86
   CO(2) + 3-Oxodecanoyl-[acp] + holo-[acyl-carrier protein] ⇌ carboxyacetyl-[acyl-carrier protein] + octanoyl-[acyl-carrier protein]  (intracellular)
   Genes: XOO0883 or XOO0463 or XOO0761
   KEGG R04960

24. hexanoyl-[acyl-carrier protein]:malonyl-[acyl-carrier-protein] C-acyltransferase (decarboxylating), EC 2.3.1.179, 2.3.1.180, 2.3.1.41, 2.3.1.85, 2.3.1.86
   CO(2) + 3-Oxooctanoyl-[acp] + holo-[acyl-carrier protein] ⇌ carboxyacetyl-[acyl-carrier protein] + Hexanoyl-[acp]  (intracellular)
   Genes: XOO0883 or XOO0463 or XOO0761
   KEGG R04957

25. butyryl-[acyl-carrier protein]:malonyl-[acyl-carrier-protein] C-acyltransferase (decarboxylating), EC 2.3.1.179, 2.3.1.180, 2.3.1.41, 2.3.1.85, 2.3.1.86
   CO(2) + 3-Oxohexanoyl-[acp] + holo-[acyl-carrier protein] ⇌ carboxyacetyl-[acyl-carrier protein] + Butyryl-[acp]  (intracellular)
   Genes: XOO0883 or XOO0463 or XOO0761
   KEGG R04952

26. Malonyl-CoA:[acyl-carrier-protein] S-malonyltransferase, EC 2.3.1.0, 2.3.1.39, 2.3.1.85, 2.3.1.86
   CoA + carboxyacetyl-[acyl-carrier protein] ⇌ malonyl-CoA(5-) + holo-[acyl-carrier protein]  (intracellular)
   Genes: XOO0880
   KEGG R01626

27. Acetyl-CoA:carbon-dioxide ligase (ADP-forming), EC 6.4.1.2
   H(+) + malonyl-CoA(5-) + ADP + phosphate ⇌ acetyl-CoA(4-) + ATP + bicarbonate  (intracellular)
   Genes: XOO0556 or XOO0558 or XOO1961 or XOO3250
   KEGG R00742

28. Palmitate:CoA ligase (AMP-forming), EC 6.2.1.12, 6.2.1.3
   diphosphate(3-) + AMP + palmitoyl-CoA ⇌ palmitate + CoA + ATP  (intracellular)
   Genes: XOO2868
   KEGG R01280

29. Acyl-[acyl-carrier-protein],hydrogen-donor:oxygen oxidoreductase, EC 1.14.19.2
   Oleoyl-[acyl-carrier protein] + 2 H2O + an oxidized electron acceptor ⇌ Octadecanoyl-[acyl-carrier protein] + AH2 + dioxygen  (intracellular)
   Genes: XOO1917 or XOO4514
   KEGG R03370

Genes: XOO1966, XOO0883, XOO0463, XOO0761, XOO0234, XOO0459, XOO0881, XOO0878, XOO2592, XOO4209, XOO0762, XOO0880, XOO2868, XOO0556, XOO0558, XOO1961, XOO3250, XOO1917, XOO4514

Subsystem: Fatty acid biosynthesis